KBase model GCF_001051995.2: Starch and sucrose metabolism
Organism: Thauera humireducens
4 reactions and 2 genes.
The model file names no subsystems; reactions are grouped by the subsystem or pathway that their identifiers have in BiGG, VMH, KEGG or MetaCyc, so a group may be only a fragment of its pathway.

1. ATP:alpha-D-glucose-1-phosphate adenylyltransferase, EC 2.7.7.27
   ATP + Glucose-1-phosphate ⇌ PPi + ADPglucose  (cytosol)
   Genes: AC731_RS04150
   KEGG R00948

2. Amylomaltase (maltotriose), EC 2.4.1.25, 2.4.1.8, 3.2.1.20
   Maltose + Amylotriose ⇌ D-Glucose + Maltotetraose  (cytosol)
   Genes: AC731_RS04180

3. Amylomaltase (maltotetraose), EC 2.4.1.25, 2.4.1.8, 3.2.1.20
   Maltose + Maltotetraose ⇌ D-Glucose + Maltopentaose  (cytosol)
   Genes: AC731_RS04180

4. Amylomaltase (maltopentaose), EC 2.4.1.25, 2.4.1.8, 3.2.1.20
   Maltose + Maltopentaose ⇌ D-Glucose + Maltohexaose  (cytosol)
   Genes: AC731_RS04180

Genes: AC731_RS04180, AC731_RS04150